Tetracycline biosynthesis in an organism or community that the file does not name
Subsystem of kegg_model (ArnaudBelcour/kegg2bipartitegraph), a genome-scale metabolic model of an organism or community that the file does not name. It holds 20 reactions and 16 genes.

reaction | equation | compartment | EC | gene rule | PMID
R11515: malonyl-[acyl-carrier protein]:L-glutamine amido-ligase (AMP-forming) | ATP + Malonyl-[acyl-carrier protein] + L-Glutamine + H2O => AMP + Diphosphate + Malonamoyl-[acyl-carrier protein] + L-Glutamate | cytosol | - | K14244 | -
R11516: malonyl-CoA:malonamoyl-[acyl-carrier protein] malonyltransferase | Malonamoyl-[acyl-carrier protein] + 8 Malonyl-CoA => 18-Carbamoyl-3,5,7,9,11,13,15,17-octaoxooctadecanoyl-[acp] + 8 CO2 + 8 CoA | cytosol | - | K05551 or K05552 or K05553 | -
R06642: rxn07132 | 18-Carbamoyl-3,5,7,9,11,13,15,17-octaoxooctadecanoyl-[acp] + NADPH + H+ => C-9 Reduced nonaketamide + NADP+ | cytosol | - | K12420 | -
R09187 | C-9 Reduced nonaketamide => Nonaketamide monocyclic intermediate + 2 H2O | cytosol | - | K14249 | -
R09188 | Nonaketamide monocyclic intermediate => Nonaketamide tricyclic intermediate | cytosol | - | K14250 | -
R09196 | Nonaketamide tricyclic intermediate => Pretetramid | cytosol | - | - | -
R09189: S-adenosyl-L-methionine:pretetramid C-methyltransferase | S-Adenosyl-L-methionine + Pretetramid => S-Adenosyl-L-homocysteine + 6-Methylpretetramide | cytosol | - | K14251 | -
R09190: 6-methylpretetramide,NADPH:oxygen oxidoreductase (4,12a-hydroxylating) | 6-Methylpretetramide + 2 NADPH + 2 H+ + 2 Oxygen => 4-Keto-anhydrotetracycline + 2 NADP+ + 2 H2O | cytosol | - | K14252 | -
R09197 | 4-Keto-anhydrotetracycline => 4-Amino-anhydrotetracycline | cytosol | - | K14254 | -
R09191: S-adenosyl-L-methionine:4-amino-anhydrotetracycline N-methyltransferase | 4-Amino-anhydrotetracycline + 2 S-Adenosyl-L-methionine => Anhydrotetracycline + 2 S-Adenosyl-L-homocysteine | cytosol | - | K14255 | -
R04060: anhydrotetracycline,NADPH:oxygen oxidoreductase (6-hydroxylating) | Anhydrotetracycline + Oxygen + NADPH + H+ => 5a,11a-Dehydrotetracycline + NADP+ + H2O | cytosol | - | K14256 | -
R09198: 5a,11a-dehydrotetracycline,NADPH:oxygen oxidoreductase (5-hydroxylating) | 5a,11a-Dehydrotetracycline + NADPH + H+ + Oxygen => 5a,11a-Dehydrooxytetracycline + NADP+ + H2O | cytosol | - | K14256 | -
R05463: 6-methylpretetramide,NADPH:oxygen oxidoreductase (4-hydroxylating) | 6-Methylpretetramide + NADPH + Oxygen + H+ => 4-Hydroxy-6-methylpretetramide + NADP+ + H2O | cytosol | - | K14253 | -
R05462: 4-hydroxy-6-methylpretetramide,NADPH:oxygen oxidoreductase (12a-hydroxylating) | 4-Hydroxy-6-methylpretetramide + NADPH + Oxygen + H+ => 4-Keto-anhydrotetracycline + NADP+ + H2O | cytosol | - | K14252 | -
R11525: oxytetracycline,NADPH:oxygen oxidoreductase (11a-hydroxylating) | Oxytetracycline + NADPH + H+ + Oxygen => 11a-Hydroxyoxytetracycline + NADP+ + H2O | cytosol | - | K18221 | -
R11478: tetracycline:FADH2 oxidoreductase (7-halogenating) | Tetracycline + FADH2 + Cl- + Oxygen + H+ => Chlortetracycline + FAD + 2 H2O | cytosol | - | K14257 | -
R11526: chlortetracycline,NADPH:oxygen oxidoreductase (11a-hydroxylating) | Chlortetracycline + NADPH + H+ + Oxygen => 11a-Hydroxy-7-chlortetracycline + NADP+ + H2O | cytosol | - | K18221 | -
R09192: oxytetracycline:coenzyme-F420 oxidoreductase | Oxytetracycline + Coenzyme F420 => 5a,11a-Dehydrooxytetracycline + Reduced coenzyme F420 | cytosol | - | K21301 | -
R05459: tetracycline:coenzyme-F420 oxidoreductase | Tetracycline + Coenzyme F420 => 5a,11a-Dehydrotetracycline + Reduced coenzyme F420 | cytosol | - | K21301 | -
R11449: tetracycline,NADPH:oxygen oxidoreductase (11a-hydroxylating) | Tetracycline + NADPH + H+ + Oxygen => 11a-Hydroxytetracycline + NADP+ + H2O | cytosol | - | K18221 | -